One subsystem of blankName (saracardoso/Metabolic_Models), a genome-scale metabolic model of Homo sapiens: 19 reactions and 11 genes.

- linoleoyl-CoA + O2 → H2O2 + trans,cis,cis-2,9,12-octadecatrienoyl-CoA in the peroxisome. MAR03301 (EC 1.3.3.6), encoded by ACOX3 or ACOX1. PMID 8973539, 10407780, 11356167. Closed in the default model.
- H2O + trans,cis,cis-2,9,12-octadecatrienoyl-CoA → (3S)-3-hydroxylinoleoyl-CoA in the peroxisome. MAR03302 (EC 4.2.1.17), encoded by HADHA and EHHADH and ECI1 and ECI2. PMID 9920399, 10407780, 7923814, 9568246. Closed in the default model.
- (3S)-3-hydroxylinoleoyl-CoA + NAD+ → 3-oxolinoleoyl-CoA + H+ + NADH in the peroxisome. MAR03304 (EC 1.1.1.35, 1.1.1.211), encoded by ACAA1 and EHHADH and HSD17B4. PMID 7846063. Closed in the default model.
- 3-oxolinoleoyl-CoA + CoA → acetyl-CoA + cis,cis-palmito-7,10-dienoyl-CoA in the peroxisome. MAR03305 (EC 2.3.1.16), encoded by ACAA1 and MYO5B. PMID 10407780, 9920399, 7923814, 9568246. Closed in the default model.
- cis,cis-palmito-7,10-dienoyl-CoA + O2 → H2O2 + trans,cis,cis-2,7,10-hexadecatrienoyl-CoA in the peroxisome. MAR03306 (EC 1.3.3.6), encoded by ACOX3 or ACOX1. PMID 8973539, 10407780, 11356167. Closed in the default model.
- H2O + trans,cis,cis-2,7,10-hexadecatrienoyl-CoA → (3S)-3-hydroxy-cis,cis-palmito-7,10-dienoyl-CoA in the peroxisome. MAR03307 (EC 4.2.1.17), encoded by HADHA and EHHADH and ECI1 and ECI2. PMID 9920399, 9568246, 7923814, 10407780, 7775433, 10407780. Closed in the default model.
- (3S)-3-hydroxy-cis,cis-palmito-7,10-dienoyl-CoA + NAD+ → 3-oxo-cis,cis-7,10-hexadecadienoyl-CoA + H+ + NADH in the peroxisome. MAR03309 (EC 1.1.1.35, 1.1.1.211), encoded by ACAA1 and EHHADH and HSD17B4. PMID 10407780, 7775433. Closed in the default model.
- 3-oxo-cis,cis-7,10-hexadecadienoyl-CoA + CoA → acetyl-CoA + cis,cis-myristo-5,8-dienoyl-CoA in the peroxisome. MAR03310 (EC 2.3.1.16), encoded by ACAA1 and MYO5B. PMID 10407780, 9568246, 7923814, 9920399, 7775433, 10407780. Closed in the default model.
- cis,cis-myristo-5,8-dienoyl-CoA + O2 → H2O2 + trans-2-cis,cis-5,8-tetradecatrienoyl-CoA in the peroxisome. MAR03311 (EC 1.3.3.6), encoded by ACOX3 or ACOX1. PMID 8973539, 10407780, 11356167. Closed in the default model.
- H2O + trans-2-cis,cis-5,8-tetradecatrienoyl-CoA → 3(S)-hydroxy-(5Z,8Z)-tetradecadienoyl-CoA in the peroxisome. MAR03312 (EC 4.2.1.17), encoded by HADHA and EHHADH and ECI1 and ECI2. PMID 9920399, 10407780, 7923814, 9568246. Closed in the default model.
- 3(S)-hydroxy-(5Z,8Z)-tetradecadienoyl-CoA + NAD+ → 3-oxo-cis,cis-5,8-tetradecadienoyl-CoA + H+ + NADH in the peroxisome. MAR03314 (EC 1.1.1.35, 1.1.1.211), encoded by ACAA1 and EHHADH and HSD17B4. PMID 11451959. Closed in the default model.
- 3-oxo-cis,cis-5,8-tetradecadienoyl-CoA + CoA → acetyl-CoA + cis,cis-3,6-dodecadienoyl-CoA in the peroxisome. MAR03315 (EC 2.3.1.16), encoded by ACAA1 and MYO5B. PMID 10407780, 9920399, 7923814, 9568246. Closed in the default model.
- cis,cis-3,6-dodecadienoyl-CoA → trans,cis-lauro-2,6-dienoyl-CoA in the peroxisome. MAR03316 (EC 5.3.3.8), encoded by HADHA and EHHADH and ECI1 and ECI2. PMID 10407780. KEGG R04756; MetaNetX MNXR109096. Closed in the default model.
- H2O + trans,cis-lauro-2,6-dienoyl-CoA → (3S)-3-hydroxydodec-cis-6-enoyl-CoA in the peroxisome. MAR03317 (EC 4.2.1.17), encoded by HADHA and EHHADH and ECI1 and ECI2. PMID 9920399, 10407780, 7923814, 9568246. Closed in the default model.
- (3S)-3-hydroxydodec-cis-6-enoyl-CoA + NAD+ → 3-oxolaur-6-cis-enoyl-CoA + H+ + NADH in the peroxisome. MAR03319 (EC 1.1.1.35, 1.1.1.211), encoded by ACAA1 and EHHADH and HSD17B4. Closed in the default model.
- 3-oxolaur-6-cis-enoyl-CoA + CoA → 4-cis-decenoyl-CoA + acetyl-CoA in the peroxisome. MAR03320 (EC 2.3.1.16), encoded by ACAA1 and MYO5B. PMID 7923814, 9920399, 10407780, 9568246. Closed in the default model.
- 4-cis-decenoyl-CoA → 2-trans-4-cis-decadienoyl-CoA + 2 H+ in the peroxisome. MAR03321 (EC 1.3.3.6), encoded by ACOX3 or ACOX1. PMID 8973539, 10407780, 11356167. Closed in the default model.
- 2-trans-4-cis-decadienoyl-CoA + H+ + NADH → NAD+ + trans-3-decenoyl-CoA in the peroxisome. MAR03322 (EC 1.3.1.34), encoded by DECR1 or DECR2. PMID 7775433, 11356164. MetaNetX MNXR124610. Closed in the default model.
- (2E)-decenoyl-CoA → trans-3-decenoyl-CoA in the peroxisome. MAR03323 (EC 5.3.3.8), encoded by HADHA and EHHADH and ECI1 and ECI2. Closed in the default model.

Subsystem: Beta oxidation of di-unsaturated fatty acids (n-6) (peroxisomal)